# Glyoxylate and dicarboxylate metabolism - Colwellia sp. MT41
KEGG pathway com00630
Organism: Colwellia sp. MT41 (Prokaryotes > Bacteria > other Gammaproteobacteria > Colwellia)
The steps and any description are KEGG's general ones. This genome's genes are matched to them by orthology.
Class: Metabolism > Carbohydrate metabolism

Glyoxylate cycle (module M00012, complete in this genome)
Step 1: Acetyl-CoA + Oxaloacetate <=> Citrate. Citrate + CoA <=> Acetyl-CoA + H2O + Oxaloacetate (R00351, EC 2.3.3.1, 2.3.3.5). Catalysed by citrate synthase: gltA (CMT41_10110); 2-methylcitrate synthase: CMT41_08200.
Step 2: Citrate <=> cis-Aconitate. Citrate <=> cis-Aconitate + H2O (R01325, EC 4.2.1.3). Catalysed by aconitate hydratase 2 / 2-methylisocitrate dehydratase: CMT41_17115, CMT41_17120.
Step 3: cis-Aconitate <=> Isocitrate. Isocitrate <=> cis-Aconitate + H2O (R01900, EC 4.2.1.3). Catalysed by aconitate hydratase 2 / 2-methylisocitrate dehydratase: CMT41_17115, CMT41_17120.
Step 4: Isocitrate => Glyoxylate. Isocitrate <=> Succinate + Glyoxylate (R00479, EC 4.1.3.1). Catalysed by isocitrate/methylisocitrate lyase: CMT41_04935.
Step 5: Acetyl-CoA + Glyoxylate <=> (S)-Malate. (S)-Malate + CoA <=> Acetyl-CoA + H2O + Glyoxylate (R00472, EC 2.3.3.9). Catalysed by malate synthase: CMT41_04915, CMT41_17575.
Step 6: (S)-Malate <=> Oxaloacetate. (S)-Malate + NAD+ <=> Oxaloacetate + NADH + H+ (R00342, EC 1.1.1.37). Catalysed by malate dehydrogenase: CMT41_15765.

Photorespiration (module M00532, partly present)
Step 1: D-Ribulose 1,5-bisphosphate => 2-Phosphoglycolate + 3-Phospho-D-glycerate. Reaction R03140. No gene is listed for this step.
Step 2: 2-Phosphoglycolate => Glycolate. 2-Phosphoglycolate + H2O <=> Glycolate + Orthophosphate (R01334, EC 3.1.3.18). Catalysed by phosphoglycolate phosphatase: CMT41_01120, CMT41_09815.
Step 3: Glycolate + Oxygen <=> Glyoxylate + Hydrogen peroxide. Reaction R00475. No gene is listed for this step.
Step 4: Hydrogen peroxide => Oxygen. 2 Hydrogen peroxide <=> Oxygen + 2 H2O (R00009, EC 1.11.1.6). Catalysed by catalase: CMT41_05220.
Step 5: From the product of step 3: Glyoxylate + L-Glutamate => 2-Oxoglutarate + Glycine. Glycine + 2-Oxoglutarate <=> Glyoxylate + L-Glutamate (R00372, EC 2.6.1.44). Catalysed by alanine-glyoxylate transaminase / serine-glyoxylate transaminase / serine-pyruvate transaminase: CMT41_10220, CMT41_17590.
- Alternative to step 5: Glyoxylate => Glycine. L-Alanine + Glyoxylate <=> Pyruvate + Glycine (R00369, EC 2.6.1.44). Catalysed by alanine-glyoxylate transaminase / serine-glyoxylate transaminase / serine-pyruvate transaminase: CMT41_10220, CMT41_17590.
Step 6: Glycine => L-Serine. 5,10-Methylenetetrahydrofolate + Glycine + H2O <=> Tetrahydrofolate + L-Serine (R00945, EC 2.1.2.1). Catalysed by glycine hydroxymethyltransferase: glyA (CMT41_02860).
Step 7: L-Serine + Glyoxylate <=> Hydroxypyruvate + Glycine (R00588, EC 2.6.1.45). Catalysed by alanine-glyoxylate transaminase / serine-glyoxylate transaminase / serine-pyruvate transaminase: CMT41_10220, CMT41_17590.
Step 8: Hydroxypyruvate => D-Glycerate. D-Glycerate + NAD+ <=> Hydroxypyruvate + NADH + H+ (R01388, EC 1.1.1.29, 1.1.1.81). Catalysed by glycerate dehydrogenase: CMT41_14730; glyoxylate/hydroxypyruvate reductase: CMT41_02990. Alternatively: D-Glycerate + NADP+ <=> Hydroxypyruvate + NADPH + H+ (R01392, EC 1.1.1.79, 1.1.1.81). Catalysed by glyoxylate/hydroxypyruvate reductase: CMT41_02990.
Step 9: D-Glycerate => 3-Phospho-D-glycerate. Reaction R01514. No gene is listed for this step.
Step 10: From the product of step 7: Glycine => Ammonia. Glycine + Tetrahydrofolate + NAD+ <=> 5,10-Methylenetetrahydrofolate + Ammonia + CO2 + NADH + H+ (R01221, EC 1.4.1.27). Catalysed by glycine cleavage system P protein (glycine dehydrogenase): CMT41_05050; dihydrolipoyl dehydrogenase: CMT41_17155; glycine cleavage system T protein (aminomethyltransferase): gcvT (CMT41_05040); glycine cleavage system H protein: CMT41_05045.

Further reactions
- Acetyl-CoA => Acetoacetyl-CoA. 2 Acetyl-CoA <=> CoA + Acetoacetyl-CoA (R00238, EC 2.3.1.9). Catalysed by acetyl-CoA C-acetyltransferase: CMT41_06180.
- Glycine + Glyoxylate => D-erythro-3-Hydroxyaspartate. D-erythro-3-Hydroxyaspartate <=> Glycine + Glyoxylate (R09718, EC 4.1.3.41). Catalysed by 3-hydroxy-D-aspartate aldolase: CMT41_17630.
- D-erythro-3-Hydroxyaspartate => Iminoaspartate. D-erythro-3-Hydroxyaspartate <=> Iminoaspartate + H2O (R13464, EC 4.2.1.184). Catalysed by (3S)-3-hydroxy-D-aspartate dehydratase: CMT41_17635.
- Iminoaspartate => L-Aspartate. L-Aspartate + NAD+ <=> Iminoaspartate + NADH + H+ (R07410, EC 1.4.1.29). Catalysed by iminosuccinate reductase: CMT41_17625.
- Glycolate <=> Glyoxylate. Glycolate + NADP+ <=> Glyoxylate + NADPH + H+ (R00465, EC 1.1.1.79). Catalysed by glyoxylate/hydroxypyruvate reductase: CMT41_02990.
- Glycolate <=> Glyoxylate. Glycolate + NAD+ <=> Glyoxylate + NADH + H+ (R00717, EC 1.1.1.29). Catalysed by glycerate dehydrogenase: CMT41_14730.
- L-Glutamate => L-Glutamine. ATP + L-Glutamate + Ammonia <=> ADP + Orthophosphate + L-Glutamine (R00253, EC 6.3.1.2). Catalysed by glutamine synthetase: glnA (CMT41_01710), CMT41_12380.
- Acetate => Acetyl-CoA. ATP + Acetate + CoA <=> AMP + Diphosphate + Acetyl-CoA (R00235, EC 6.2.1.1). Catalysed by acetyl-CoA synthetase: CMT41_13785.
- 4-Hydroxy-2-oxoglutarate <=> Pyruvate + Glyoxylate (R00470, EC 4.1.3.42). Catalysed by 2-dehydro-3-deoxyphosphogluconate aldolase / (4S)-4-hydroxy-2-oxoglutarate aldolase: CMT41_09840.
- N-Formylderivatives => Formate. N-Formyl-L-glutamate + H2O <=> Formate + L-Glutamate (R00525, EC 3.5.1.68). Catalysed by N-formylglutamate deformylase: CMT41_15010.
- N-Formylderivatives => Formate. 10-Formyltetrahydrofolate + H2O <=> Formate + Tetrahydrofolate (R00944, EC 3.5.1.10). Catalysed by formyltetrahydrofolate deformylase: CMT41_15025.

Compounds on the reference map, across all species
Oxygen; CO2; Ammonia; Pyruvate; Acetyl-CoA; L-Glutamate; 2-Oxoglutarate; Hydrogen peroxide; Acetate; Oxaloacetate; Glycine; Succinate; Glyoxylate; Formate; L-Glutamine; L-Serine; Succinyl-CoA; Propanoyl-CoA; Glycerone phosphate; Butanoyl-CoA; (S)-Malate; Citrate; Glycolate; Hydroxypyruvate; 3-Phospho-D-glycerate; Oxalate; D-Glycerate; Glycolaldehyde; Isocitrate; Oxalyl-CoA; Acetoacetyl-CoA; cis-Aconitate; meso-Tartaric acid; 2-Phospho-D-glycerate; (S)-Methylmalonyl-CoA; Formyl-CoA; Crotonoyl-CoA; Pentanoyl-CoA; (R,R)-Tartaric acid; Dihydroxyfumarate; 2-Phosphoglycolate; 4-Hydroxy-2-oxoglutarate; 2-Hydroxy-3-oxopropanoate; D-Ribulose 1,5-bisphosphate; (R)-Methylmalonyl-CoA; Ethylene glycol; Mesaconate; 3-Ethylmalate; 3-Oxalomalate; 3-Propylmalate; Formyl phosphate; 2-Hydroxy-3-oxoadipate; 2-Hydroxy-3-oxosuccinate; trans-2,3-Epoxysuccinate; (R)-3-Hydroxybutanoyl-CoA; L-threo-3-Methylaspartate; L-Malyl-CoA; L-erythro-3-Methylmalyl-CoA; 2-Methylfumaryl-CoA; N-Formylderivatives; (2S)-Ethylmalonyl-CoA; (2S)-Methylsuccinyl-CoA; (2R)-Ethylmalonyl-CoA; D-Ribulose 1-phosphate

Modules complete in this genome
- Glyoxylate cycle (M00012)
- Glycine cleavage system (M00621)

Related pathways
- Glycolysis / Gluconeogenesis; Citrate cycle (TCA cycle); Pentose phosphate pathway; Ascorbate and aldarate metabolism; Fatty acid degradation; Purine metabolism; Alanine, aspartate and glutamate metabolism; Glycine, serine and threonine metabolism; Pyruvate metabolism; Carbon fixation by Calvin cycle; Vitamin B6 metabolism; Nitrogen metabolism
